Generic genome-scale metabolic model of Homo sapiens (QuantitativeBiology/ai-hackathon-humangem): Acylglycerides metabolism
Organism: Homo sapiens
20 reactions and 37 genes.

1. lipoprotein lipase (chylomicron) (MAR00001), EC 3.1.1.34, 3.1.1.23
   chylomicron -> chylomicron remnant + 77243 TAG-chylomicron pool  (extracellular)
   Genes: MGLL or ABHD12 or SDC1 or ABHD6 or LPL or GPIHBP1
   Evidence: PMID 3942763, 1279089, 5057882, 8728311, 16200213

2. triacylglycerol acylhydrolase (MAR00002), EC 3.1.1.34
   H2O + TAG-chylomicron pool -> 1,2-diacylglycerol-chylomicron pool + fatty acid-chylomicron pool  (extracellular)
   Genes: LPL

3. 1,2-diacyl-sn-glycerol acylhydrolase (MAR00003), EC 3.1.1.3
   1,2-diacylglycerol-chylomicron pool + H2O -> 1-acylglycerol-chylomicron pool + fatty acid-chylomicron pool  (extracellular)
   Genes: PNPLA4 or LIPE or PNPLA3 or LIPG or AADAC or DAGLA or DAGLB or LIPC or CEL or PNLIP or PNPLA2 or LIPF or PNLIPRP1 or PNLIPRP3 or PNLIPRP2
   Evidence: PMID 11040182, 1379598, 11812220, 15224187

4. 1-acylglycerol acylhydrolase (MAR00005), EC 3.1.1.23
   1-acylglycerol-chylomicron pool + H2O -> fatty acid-chylomicron pool + glycerol  (cytosol)
   Genes: MGLL or ABHD12 or ABHD6
   Evidence: PMID 2318975, 15272052, 8526865, 889853, 9341166

5. 1,2-diacyl-sn-glycerol acylhydrolase (MAR00668), EC 3.1.1.3
   1,2-diacylglycerol-LD-PI pool + H2O -> 1-acylglycerol-LD-PI pool + H+ + fatty acid pool  (cytosol)
   Genes: PNPLA4 or LIPE or PNPLA3 or LIPG or AADAC or DAGLA or DAGLB or LIPC or CEL or PNLIP or PNPLA2 or LIPF or PNLIPRP1 or PNLIPRP3 or PNLIPRP2
   Evidence: PMID 11812220, 15224187

6. 1-acylglycerol acylhydrolase (MAR00683), EC 3.1.1.23
   1-acylglycerol-LD-PI pool + H2O -> glycerol + H+ + fatty acid pool  (cytosol)
   Genes: MGLL or ABHD12 or ABHD6
   Evidence: PMID 15272052, 8526865, 889853, 9341166

7. 1,2-diacyl-sn-glycerol acylhydrolase (MAR00669), EC 3.1.1.3
   1,2-diacylglycerol-LD-PC pool + H2O -> 1-acylglycerol-LD-PC pool + H+ + fatty acid pool  (cytosol)
   Genes: PNPLA4 or LIPE or PNPLA3 or LIPG or AADAC or DAGLA or DAGLB or LIPC or CEL or PNLIP or PNPLA2 or LIPF or PNLIPRP1 or PNLIPRP3 or PNLIPRP2
   Evidence: PMID 11812220, 15224187

8. 1-acylglycerol acylhydrolase (MAR00680), EC 3.1.1.23
   1-acylglycerol-LD-PC pool + H2O -> glycerol + H+ + fatty acid pool  (cytosol)
   Genes: MGLL or ABHD12 or ABHD6
   Evidence: PMID 15272052, 8526865, 889853, 9341166

9. 1,2-diacyl-sn-glycerol acylhydrolase (MAR00670), EC 3.1.1.3
   1,2-diacylglycerol-LD-PE pool + H2O -> 1-acylglycerol-LD-PE pool + H+ + fatty acid pool  (cytosol)
   Genes: PNPLA4 or LIPE or PNPLA3 or LIPG or AADAC or DAGLA or DAGLB or LIPC or CEL or PNLIP or PNPLA2 or LIPF or PNLIPRP1 or PNLIPRP3 or PNLIPRP2
   Evidence: PMID 11812220, 15224187

10. 1-acylglycerol acylhydrolase (MAR00681), EC 3.1.1.23
   1-acylglycerol-LD-PE pool + H2O -> glycerol + H+ + fatty acid pool  (cytosol)
   Genes: MGLL or ABHD12 or ABHD6
   Evidence: PMID 15272052, 8526865, 889853, 9341166

11. 1,2-diacyl-sn-glycerol acylhydrolase (MAR00671), EC 3.1.1.3
   1,2-diacylglycerol-LD-PS pool + H2O -> 1-acylglycerol-LD-PS pool + H+ + fatty acid pool  (cytosol)
   Genes: PNPLA4 or LIPE or PNPLA3 or LIPG or AADAC or DAGLA or DAGLB or LIPC or CEL or PNLIP or PNPLA2 or LIPF or PNLIPRP1 or PNLIPRP3 or PNLIPRP2
   Evidence: PMID 11812220, 15224187

12. 1-acylglycerol acylhydrolase (MAR00682), EC 3.1.1.23
   1-acylglycerol-LD-PS pool + H2O -> glycerol + H+ + fatty acid pool  (cytosol)
   Genes: MGLL or ABHD12 or ABHD6
   Evidence: PMID 15272052, 8526865, 889853, 9341166

13. 1,2-diacyl-sn-glycerol acylhydrolase (MAR00672), EC 3.1.1.3
   1,2-diacylglycerol-LD-SM pool + H2O -> 1-acylglycerol-LD-SM pool + H+ + fatty acid pool  (cytosol)
   Genes: PNPLA4 or LIPE or PNPLA3 or LIPG or AADAC or DAGLA or DAGLB or LIPC or CEL or PNLIP or PNPLA2 or LIPF or PNLIPRP1 or PNLIPRP3 or PNLIPRP2
   Evidence: PMID 11812220, 15224187

14. 1-acylglycerol acylhydrolase (MAR00684), EC 3.1.1.23
   1-acylglycerol-LD-SM pool + H2O -> glycerol + H+ + fatty acid pool  (cytosol)
   Genes: MGLL or ABHD12 or ABHD6
   Evidence: PMID 15272052, 8526865, 889853, 9341166

15. Acyl-CoA:glycerone-phosphate O-acyltransferase (MAR07588), EC 2.3.1.42
   DHAP + acyl-CoA pool -> acylglycerone-phosphate + CoA  (cytosol)
   Genes: GNPAT

16. ATP:1,2-diacylglycerol 3-phosphotransferase (MAR00604), EC 2.7.1.107
   1,2-diacylglycerol-LD-TAG pool + ATP -> ADP + H+ + phosphatidate-LD-TAG pool  (cytosol)
   Genes: DGKG or DGKA or DGKD or DGKH or DGKB or DGKQ or DGKZ or DGKE or DGKI or DGKK

17. acyl-CoA:1,2-diacyl-sn-glycerol O-acyltransferase (MAR00605), EC 2.3.1.20, 2.3.1.22
   1,2-diacylglycerol-LD-TAG pool + acyl-CoA pool -> CoA + TAG-LD pool  (cytosol)
   Genes: DGAT2 or MOGAT3 or MOGAT1 or MOGAT2 or DGAT1
   Evidence: PMID 9789033

18. triacylglycerol acylhydrolase (MAR00665), EC 3.1.1.3
   H2O + TAG-LD pool -> 1,2-diacylglycerol-LD-TAG pool + H+ + fatty acid pool  (cytosol)
   Genes: PNPLA4 or LIPE or PNPLA3 or LIPG or AADAC or DAGLA or DAGLB or LIPC or CEL or PNLIP or PNPLA2 or LIPF or PNLIPRP1 or PNLIPRP3 or PNLIPRP2
   Evidence: PMID 11812220, 15224187

19. 1,2-diacyl-sn-glycerol acylhydrolase (MAR00667), EC 3.1.1.3
   1,2-diacylglycerol-LD-TAG pool + H2O -> 1-acylglycerol-LD-TG1 pool + H+ + fatty acid pool  (cytosol)
   Genes: PNPLA4 or LIPE or PNPLA3 or LIPG or AADAC or DAGLA or DAGLB or LIPC or CEL or PNLIP or PNPLA2 or LIPF or PNLIPRP1 or PNLIPRP3 or PNLIPRP2
   Evidence: PMID 11812220, 15224187

20. 1-acylglycerol acylhydrolase (MAR00679), EC 3.1.1.23
   1-acylglycerol-LD-TG1 pool + H2O -> glycerol + H+ + fatty acid pool  (cytosol)
   Genes: MGLL or ABHD12 or ABHD6
   Evidence: PMID 15272052, 8526865, 889853, 9341166

Genes: MGLL, ABHD12, SDC1, ABHD6, LPL, GPIHBP1, PNPLA4, LIPE, PNPLA3, LIPG, AADAC, DAGLA, DAGLB, LIPC, CEL, PNLIP, PNPLA2, LIPF, PNLIPRP1, PNLIPRP3, PNLIPRP2, DGKG, DGKA, DGKD, DGKH, DGKB, DGKQ, DGKZ, DGKE, DGKI, DGKK, DGAT2, MOGAT3, MOGAT1, MOGAT2, DGAT1, GNPAT